tetrahydrofolate biosynthesis II in Roseicyclus elongatus
Subsystem of Roseibacterium-elongatum (paromita98/RECONSTRUCTION-OF-GENOME-SCALE-METABOLIC-MODEL), a genome-scale metabolic model of Roseicyclus elongatus. It holds 4 reactions.

1. 10-Formyltetrahydrofolate:L-glutamate ligase (ADP-forming) (rxn01210_c0), EC 6.3.2.12
   ATP + L-Glutamate + 10-Formyltetrahydrofolate => Phosphate + H+ + ADP + 10-Formyl-THF-L-glutamate  (cytosol)

2. 2-amino-4-hydroxy-6-hydroxymethyl-7,8-dihydropteridine:4-aminobenzoate 2-amino-4-hydroxydihydropteridine-6-methenyltransferase (rxn02200_c0), EC 2.5.1.15
   ABEE + 6-hydroxymethyl dihydropterin => H2O + Dihydropteroate  (cytosol)

3. 7,8-dihydropteroate:L-glutamate ligase (ADP-forming) (rxn01603_c0), EC 6.3.2.12
   ATP + L-Glutamate + Dihydropteroate => Phosphate + H+ + ADP + Dihydrofolate  (cytosol)

4. 2-amino-4-hydroxy-6-hydroxymethyl-7,8-dihydropteridine-diphosphate:4-aminobenzoate 2-amino-4-hydroxydihydropteridine-6-methenyltransferase (rxn02201_c0), EC 2.5.1.15
   ABEE + 2-Amino-4-hydroxy-6-hydroxymethyl-7-8-dihydropteridinediphosphate => PPi + H+ + Dihydropteroate  (cytosol)